# Pyruvate metabolism - Acinetobacter baumannii BJAB0715
KEGG pathway abab00620
Organism: Acinetobacter baumannii BJAB0715 (Prokaryotes > Bacteria > other Gammaproteobacteria > Acinetobacter)
The steps and any description are KEGG's general ones. This genome's genes are matched to them by orthology.
Class: Metabolism > Carbohydrate metabolism

## Pyruvate oxidation, pyruvate => acetyl-CoA (module M00307, complete in this genome)
1) Pyruvate + Thiamin diphosphate => 2-(alpha-Hydroxyethyl)thiamine diphosphate. Pyruvate + Thiamin diphosphate <=> 2-(alpha-Hydroxyethyl)thiamine diphosphate + CO2 (R00014, EC 1.2.4.1). Catalysed by pyruvate dehydrogenase E1 component: BJAB0715_03708.
2) 2-(alpha-Hydroxyethyl)thiamine diphosphate + Enzyme N6-(lipoyl)lysine <=> [Dihydrolipoyllysine-residue acetyltransferase] S-acetyldihydrolipoyllysine + Thiamin diphosphate (R03270, EC 1.2.4.1). Catalysed by pyruvate dehydrogenase E1 component: BJAB0715_03708.
3) [Dihydrolipoyllysine-residue acetyltransferase] S-acetyldihydrolipoyllysine <=> Acetyl-CoA + Enzyme N6-(dihydrolipoyl)lysine. Acetyl-CoA + Enzyme N6-(dihydrolipoyl)lysine <=> CoA + [Dihydrolipoyllysine-residue acetyltransferase] S-acetyldihydrolipoyllysine (R02569, EC 2.3.1.12). Catalysed by pyruvate dehydrogenase E2 component (dihydrolipoyllysine-residue acetyltransferase): BJAB0715_01921, BJAB0715_03707.
Alternative to steps 1-3: Pyruvate => Acetyl-CoA. Pyruvate + CoA + NAD+ <=> Acetyl-CoA + CO2 + NADH + H+ (R00209, EC 1.2.1.104). Catalysed by pyruvate dehydrogenase E1 component: BJAB0715_03708; dihydrolipoyl dehydrogenase: BJAB0715_01922, BJAB0715_03081, BJAB0715_03335; pyruvate dehydrogenase E2 component (dihydrolipoyllysine-residue acetyltransferase): BJAB0715_01921, BJAB0715_03707.
4) Enzyme N6-(dihydrolipoyl)lysine <=> Enzyme N6-(lipoyl)lysine. Enzyme N6-(dihydrolipoyl)lysine + NAD+ <=> Enzyme N6-(lipoyl)lysine + NADH + H+ (R07618, EC 1.8.1.4). Catalysed by dihydrolipoyl dehydrogenase: BJAB0715_01922, BJAB0715_03081, BJAB0715_03335.

## Phosphate acetyltransferase-acetate kinase pathway, acetyl-CoA => acetate (module M00579, complete in this genome)
1) Acetyl-CoA <=> Acetyl phosphate. Acetyl-CoA + Orthophosphate <=> CoA + Acetyl phosphate (R00230, EC 2.3.1.8). Catalysed by phosphate acetyltransferase: BJAB0715_00522.
2) Acetyl phosphate <=> Acetate. ATP + Acetate <=> ADP + Acetyl phosphate (R00315, EC 2.7.2.1). Catalysed by acetate kinase: BJAB0715_00523.

## CAM (Crassulacean acid metabolism), dark (module M00168, complete in this genome)
1) Phosphoenolpyruvate + CO2 => Oxaloacetate. Orthophosphate + Oxaloacetate <=> H2O + Phosphoenolpyruvate + CO2 (R00345, EC 4.1.1.31). Catalysed by phosphoenolpyruvate carboxylase: BJAB0715_03836.
2) Oxaloacetate <=> (S)-Malate. (S)-Malate + NAD+ <=> Oxaloacetate + NADH + H+ (R00342, EC 1.1.1.37). Catalysed by malate dehydrogenase: BJAB0715_03375.

## Further reactions
(S)-Malate <=> Pyruvate + CO2. (S)-Malate + NADP+ <=> Pyruvate + CO2 + NADPH + H+ (R00216, EC 1.1.1.40). Catalysed by malate dehydrogenase (oxaloacetate-decarboxylating)(NADP+): BJAB0715_02746.
Pyruvate <=> Phosphoenolpyruvate. ATP + Pyruvate + H2O <=> AMP + Phosphoenolpyruvate + Orthophosphate (R00199, EC 2.7.9.2). Catalysed by pyruvate, water dikinase: BJAB0715_02549.
Acetate <=> Acetyl adenylate. ATP + Acetate <=> Diphosphate + Acetyl adenylate (R00316, EC 6.2.1.1). Catalysed by acetyl-CoA synthetase: BJAB0715_00152, BJAB0715_02532, BJAB0715_03688.
Acetyl adenylate <=> Acetyl-CoA. Acetyl adenylate + CoA <=> AMP + Acetyl-CoA (R00236, EC 6.2.1.1). Catalysed by acetyl-CoA synthetase: BJAB0715_00152, BJAB0715_02532, BJAB0715_03688.
Acetyl-CoA => Acetoacetyl-CoA. 2 Acetyl-CoA <=> CoA + Acetoacetyl-CoA (R00238, EC 2.3.1.9). Catalysed by acetyl-CoA C-acetyltransferase: BJAB0715_01951, BJAB0715_02313, BJAB0715_03242, BJAB0715_03252.
Acetyl-CoA => (S)-Malate. (S)-Malate + CoA <=> Acetyl-CoA + H2O + Glyoxylate (R00472, EC 2.3.3.9). Catalysed by malate synthase: BJAB0715_01811.
(S)-Malate <=> Pyruvate. (S)-Malate + NAD+ <=> Pyruvate + CO2 + NADH + H+ (R00214, EC 1.1.1.38). Catalysed by malate dehydrogenase (oxaloacetate-decarboxylating): BJAB0715_00186.
Acetate <=> Acetyl-CoA. Succinyl-CoA + Acetate <=> Acetyl-CoA + Succinate (R10343, EC 2.8.3.18). Catalysed by succinyl-CoA:acetate CoA-transferase: BJAB0715_03584.
Acetyl-CoA => Malonyl-CoA. ATP + Acetyl-CoA + HCO3- <=> ADP + Orthophosphate + Malonyl-CoA (R00742, EC 6.4.1.2). Catalysed by acetyl-CoA carboxylase, biotin carboxylase subunit: BJAB0715_02287; acetyl-CoA carboxylase carboxyl transferase subunit alpha: BJAB0715_00652; acetyl-CoA carboxylase carboxyl transferase subunit beta: BJAB0715_03267; acetyl-CoA carboxylase biotin carboxyl carrier protein: BJAB0715_02286; acetyl-CoA/propionyl-CoA/long-chain acyl-CoA carboxylase, biotin carboxylase, biotin carboxyl carrier protein: BJAB0715_01446.
Acetyl-CoA => alpha-Isopropylmalate. alpha-Isopropylmalate + CoA <=> Acetyl-CoA + 3-Methyl-2-oxobutanoic acid + H2O (R01213, EC 2.3.3.13). Catalysed by 2-isopropylmalate synthase: BJAB0715_00513.
Pyruvate <=> (R)-Lactate. (R)-Lactate + Quinone <=> Pyruvate + Hydroquinone (R11591, EC 1.1.5.12). Catalysed by D-lactate dehydrogenase (quinone): BJAB0715_00119.
(R)-Lactate <=> Pyruvate. (R)-Lactate + NAD+ <=> Pyruvate + NADH + H+ (R00704, EC 1.1.1.28). Catalysed by D-lactate dehydrogenase (quinone): BJAB0715_00119.
Oxaloacetate <=> Phosphoenolpyruvate. GTP + Oxaloacetate <=> GDP + Phosphoenolpyruvate + CO2 (R00431, EC 4.1.1.32). Catalysed by phosphoenolpyruvate carboxykinase (GTP): BJAB0715_03043.
Oxaloacetate <=> Phosphoenolpyruvate. ITP + Oxaloacetate <=> IDP + Phosphoenolpyruvate + CO2 (R00726, EC 4.1.1.32). Catalysed by phosphoenolpyruvate carboxykinase (GTP): BJAB0715_03043.
(S)-Malate <=> Fumarate. (S)-Malate <=> Fumarate + H2O (R01082, EC 4.2.1.2). Catalysed by fumarate hydratase, class I: BJAB0715_00521; fumarate hydratase, class II: BJAB0715_02262.
(S)-Malate <=> Oxaloacetate. (S)-Malate + FAD <=> Oxaloacetate + FADH2 (R01257, EC 1.1.5.4). Catalysed by malate dehydrogenase (quinone): BJAB0715_01039.
Ethanol <=> Acetaldehyde. Ethanol + NADP+ <=> Acetaldehyde + NADPH + H+ (R00746, EC 1.1.1.2). Catalysed by alcohol/geraniol dehydrogenase (NADP+): BJAB0715_03822; alcohol dehydrogenase (NADP+): BJAB0715_02047.
Acetaldehyde <=> Acetate. Acetaldehyde + NADP+ + H2O <=> Acetate + NADPH + H+ (R00711, EC 1.2.1.-). Catalysed by aldehyde dehydrogenase: BJAB0715_02411.
Ethanol <=> Acetaldehyde. Ethanol + NAD+ <=> Acetaldehyde + NADH + H+ (R00754, EC 1.1.1.1). Catalysed by S-(hydroxymethyl)glutathione dehydrogenase / alcohol dehydrogenase: BJAB0715_01996; alcohol dehydrogenase: BJAB0715_02408.
(R)-S-Lactoylglutathione => (R)-Lactate. (R)-S-Lactoylglutathione + H2O <=> Glutathione + (R)-Lactate (R01736, EC 3.1.2.6). Catalysed by hydroxyacylglutathione hydrolase: BJAB0715_00420, BJAB0715_02576.
Methylglyoxal => (R)-Lactate. (R)-Lactate <=> Methylglyoxal + H2O (R09796, EC 4.2.1.130). Catalysed by D-lactate dehydratase / protein deglycase: BJAB0715_03166.
(R)-S-Lactoylglutathione <=> Methylglyoxal. (R)-S-Lactoylglutathione <=> Glutathione + Methylglyoxal (R02530, EC 4.4.1.5). Catalysed by lactoylglutathione lyase: BJAB0715_02814.

## Other genes on the map
BJAB0715_00118: L-lactate dehydrogenase (FMN-dependent)-related alpha-hydroxy acid dehydrogenase [K29125; EC 1.1.5.15]
BJAB0715_02645: Lactate dehydrogenase-related dehydrogenase [K00090; EC 1.1.1.79, 1.1.1.81, 1.1.1.215]
BJAB0715_03389: 2-keto-4-pentenoate hydratase/2-oxohepta-3-ene-1,7-dioic acid hydratase (catechol pathway) [K29029; EC 5.3.2.2]

## Modules complete in this genome
Phosphate acetyltransferase-acetate kinase pathway, acetyl-CoA => acetate (M00579)
CAM (Crassulacean acid metabolism), dark (M00168)
Pyruvate oxidation, pyruvate => acetyl-CoA (M00307)
